Fatty acid synthesis in Lactobacillus reuteri SD2112 ATCC 55730
Subsystem of AGORA2 Lactobacillus reuteri SD2112 ATCC 55730, a genome-scale metabolic model of Lactobacillus reuteri SD2112 ATCC 55730, version 2.01. It holds 113 reactions and 8 genes.
Reactions are grouped by the subsystem they have in other AGORA2 strains.

1. 2-methylpropionyl-ACPmalonyl-[acyl-carrier-protein] C-acyltransferase (decarboxylating), EC 2.3.1.41
   2-methylpropionyl-ACP,isobutyryl-ACP + H+ + Malonyl-[acyl-carrier protein] => 4-methyl-3-oxo-pentanoyl-ACP + acyl carrier protein + CO2  (cytoplasm)
   Genes: 491077.3.peg.1897 and 491077.3.peg.1901
   MetaNetX MNXR47568

2. 4-methyl-3-oxo-pentanoyl-ACPNADP+ oxidoreductase, EC 1.1.1.100
   4-methyl-3-oxo-pentanoyl-ACP + H+ + NADPH <=> 4-methyl-3-hydroxy-pentanoyl-ACP + NADP+  (cytoplasm)
   Genes: 491077.3.peg.185 or 491077.3.peg.1900
   MetaNetX MNXR27684

3. 4-methyl-3-hydroxy-pentanoyl-ACP hydro-lyase, EC 4.2.1.59
   4-methyl-3-hydroxy-pentanoyl-ACP => 4-methyl-trans-pent-2-enoyl-ACP + H2O  (cytoplasm)
   Genes: 491077.3.peg.1895 or 491077.3.peg.1903
   MetaNetX MNXR27685

4. 4-methyl-trans-pent-2-enoyl-ACPNAD+ oxidoreductase (A-specific), EC 1.3.1.9
   4-methyl-trans-pent-2-enoyl-ACP + H+ + NADH => 4-methyl-pentanoyl-ACP + NAD+  (cytoplasm)
   Genes: 491077.3.peg.1907
   MetaNetX MNXR27719

5. 4-methyl-pentanoyl-ACPmalonyl-[acyl-carrier-protein] C-acyltransferase (decarboxylating), EC 2.3.1.41
   4-methyl-pentanoyl-ACP + H+ + Malonyl-[acyl-carrier protein] => 6-methyl-3-oxo-heptanoyl-ACP + acyl carrier protein + CO2  (cytoplasm)
   Genes: 491077.3.peg.1897 and 491077.3.peg.1901
   MetaNetX MNXR47569

6. 6-methyl-3-oxo-heptanoyl-ACPNADP+ oxidoreductase, EC 1.1.1.100
   6-methyl-3-oxo-heptanoyl-ACP + H+ + NADPH <=> 6-methyl-3-hydroxy-heptanoyl-ACP + NADP+  (cytoplasm)
   Genes: 491077.3.peg.185 or 491077.3.peg.1900
   MetaNetX MNXR27688

7. 6-methyl-3-hydroxy-heptanoyl-ACP hydro-lyase, EC 4.2.1.59
   6-methyl-3-hydroxy-heptanoyl-ACP => 6-methyl-trans-hept-2-enoyl-ACP + H2O  (cytoplasm)
   Genes: 491077.3.peg.1895 or 491077.3.peg.1903
   MetaNetX MNXR27689

8. 6-methyl-trans-hept-2-enoyl-ACPNAD+ oxidoreductase (A-specific), EC 1.3.1.9
   6-methyl-trans-hept-2-enoyl-ACP + H+ + NADH => 6-methyl-heptanoyl-ACP + NAD+  (cytoplasm)
   Genes: 491077.3.peg.1907
   MetaNetX MNXR27720

9. 6-methyl-heptanoyl-ACPmalonyl-[acyl-carrier-protein] C-acyltransferase (decarboxylating), EC 2.3.1.41
   6-methyl-heptanoyl-ACP + H+ + Malonyl-[acyl-carrier protein] => 8-methyl-3-oxo-nonanoyl-ACP + acyl carrier protein + CO2  (cytoplasm)
   Genes: 491077.3.peg.1897 and 491077.3.peg.1901
   MetaNetX MNXR47570

10. 8-methyl-3-oxo-nonanoyl-ACPNADP+ oxidoreductase, EC 1.1.1.100
   8-methyl-3-oxo-nonanoyl-ACP + H+ + NADPH <=> 8-methyl-3-hydroxy-nonanoyl-ACP + NADP+  (cytoplasm)
   Genes: 491077.3.peg.185 or 491077.3.peg.1900
   MetaNetX MNXR27692

11. 8-methyl-3-hydroxy-nonanoyl-ACP hydro-lyase, EC 4.2.1.59
   8-methyl-3-hydroxy-nonanoyl-ACP => 8-methyl-trans-non-2-enoyl-ACP + H2O  (cytoplasm)
   Genes: 491077.3.peg.1895 or 491077.3.peg.1903
   MetaNetX MNXR27693

12. 8-methyl-trans-non-2-enoyl-ACPNAD+ oxidoreductase (A-specific), EC 1.3.1.9
   8-methyl-trans-non-2-enoyl-ACP + H+ + NADH => 8-methyl-nonanoyl-ACP + NAD+  (cytoplasm)
   Genes: 491077.3.peg.1907
   MetaNetX MNXR27721

13. 8-methyl-nonanoyl-ACPmalonyl-[acyl-carrier-protein] C-acyltransferase (decarboxylating), EC 2.3.1.41
   8-methyl-nonanoyl-ACP + H+ + Malonyl-[acyl-carrier protein] => 10-methyl-3-oxo-undecanoyl-ACP + acyl carrier protein + CO2  (cytoplasm)
   Genes: 491077.3.peg.1897 and 491077.3.peg.1901
   MetaNetX MNXR47571

14. 10-methyl-3-oxo-undecanoyl-ACPNADP+ oxidoreductase, EC 1.1.1.100
   10-methyl-3-oxo-undecanoyl-ACP + H+ + NADPH <=> 10-methyl-3-hydroxy-undecanoyl-ACP + NADP+  (cytoplasm)
   Genes: 491077.3.peg.185 or 491077.3.peg.1900
   MetaNetX MNXR27696

15. 10-methyl-3-hydroxy-undecanoyl-ACP hydro-lyase, EC 4.2.1.59
   10-methyl-3-hydroxy-undecanoyl-ACP => 10-methyl-trans-undec-2-enoyl-ACP + H2O  (cytoplasm)
   Genes: 491077.3.peg.1895 or 491077.3.peg.1903
   MetaNetX MNXR27697

16. 10-methyl-trans-undec-2-enoyl-ACPNAD+ oxidoreductase (A-specific), EC 1.3.1.9
   10-methyl-trans-undec-2-enoyl-ACP + H+ + NADH => 10-methyl-undecanoyl-ACP + NAD+  (cytoplasm)
   Genes: 491077.3.peg.1907
   MetaNetX MNXR27722

17. 10-methyl-undecanoyl-ACPmalonyl-[acyl-carrier-protein] C-acyltransferase (decarboxylating), EC 2.3.1.41
   10-methyl-undecanoyl-ACP + H+ + Malonyl-[acyl-carrier protein] => 12-methyl-3-oxo-tridecanoyl-ACP + acyl carrier protein + CO2  (cytoplasm)
   Genes: 491077.3.peg.1897 and 491077.3.peg.1901
   MetaNetX MNXR47572

18. 12-methyl-3-oxo-tridecanoyl-ACPNADP+ oxidoreductase, EC 1.1.1.100
   12-methyl-3-oxo-tridecanoyl-ACP + H+ + NADPH <=> 12-methyl-3-hydroxy-tridecanoyl-ACP + NADP+  (cytoplasm)
   Genes: 491077.3.peg.185 or 491077.3.peg.1900
   MetaNetX MNXR27700

19. 12-methyl-3-hydroxy-tridecanoyl-ACP hydro-lyase, EC 4.2.1.59
   12-methyl-3-hydroxy-tridecanoyl-ACP => 12-methyl-trans-tridec-2-enoyl-ACP + H2O  (cytoplasm)
   Genes: 491077.3.peg.1895 or 491077.3.peg.1903
   MetaNetX MNXR27701

20. 12-methyl-trans-tridec-2-enoyl-ACPNAD+ oxidoreductase (A-specific), EC 1.3.1.9
   12-methyl-trans-tridec-2-enoyl-ACP + H+ + NADH => 12-methyl-tridecanoyl-ACP + NAD+  (cytoplasm)
   Genes: 491077.3.peg.1907
   MetaNetX MNXR27723

21. 12-methyl-tridecanoyl-ACPmalonyl-[acyl-carrier-protein] C-acyltransferase (decarboxylating), EC 2.3.1.41
   12-methyl-tridecanoyl-ACP + H+ + Malonyl-[acyl-carrier protein] => 14-methyl-3-oxo-pentadecanoyl-ACP + acyl carrier protein + CO2  (cytoplasm)
   Genes: 491077.3.peg.1897 and 491077.3.peg.1901
   MetaNetX MNXR47573

22. 14-methyl-3-oxo-pentadecanoyl-ACPNADP+ oxidoreductase, EC 1.1.1.100
   14-methyl-3-oxo-pentadecanoyl-ACP + H+ + NADPH <=> 14-methyl-3-hydroxy-pentadecanoyl-ACP + NADP+  (cytoplasm)
   Genes: 491077.3.peg.185 or 491077.3.peg.1900
   MetaNetX MNXR27704

23. 14-methyl-3-hydroxy-pentadecanoyl-ACP hydro-lyase, EC 4.2.1.59
   14-methyl-3-hydroxy-pentadecanoyl-ACP => 14-methyl-trans-pentadec-2-enoyl-ACP + H2O  (cytoplasm)
   Genes: 491077.3.peg.1895 or 491077.3.peg.1903
   MetaNetX MNXR27705

24. 14-methyl-trans-pentadec-2-enoyl-ACPNAD+ oxidoreductase (A-specific), EC 1.3.1.9
   14-methyl-trans-pentadec-2-enoyl-ACP + H+ + NADH => 14-methyl-pentadecanoyl-ACP + NAD+  (cytoplasm)
   Genes: 491077.3.peg.1907
   MetaNetX MNXR27724

25. 3-methylbutanoyl-ACPmalonyl-[acyl-carrier-protein] C-acyltransferase (decarboxylating), EC 2.3.1.41
   3-methylbutanoyl-ACP,isovaleryl-ACP + H+ + Malonyl-[acyl-carrier protein] => 5-methyl-3-oxo-hexanoyl-ACP + acyl carrier protein + CO2  (cytoplasm)
   Genes: 491077.3.peg.1897 and 491077.3.peg.1901
   MetaNetX MNXR47561

26. 5-methyl-3-oxo-hexanoyl-ACPNADP+ oxidoreductase, EC 1.1.1.100
   5-methyl-3-oxo-hexanoyl-ACP + H+ + NADPH <=> 5-methyl-3-hydroxy-hexanoyl-ACP + NADP+  (cytoplasm)
   Genes: 491077.3.peg.185 or 491077.3.peg.1900
   MetaNetX MNXR27659

27. 5-methyl-3-hydroxy-hexanoyl-ACP hydro-lyase, EC 4.2.1.59
   5-methyl-3-hydroxy-hexanoyl-ACP => 5-methyl-trans-hex-2-enoyl-ACP + H2O  (cytoplasm)
   Genes: 491077.3.peg.1895 or 491077.3.peg.1903
   MetaNetX MNXR27660

28. 5-methyl-trans-hex-2-enoyl-ACPNAD+ oxidoreductase (A-specific), EC 1.3.1.9
   5-methyl-trans-hex-2-enoyl-ACP + H+ + NADH => 5-methyl-hexanoyl-ACP + NAD+  (cytoplasm)
   Genes: 491077.3.peg.1907
   MetaNetX MNXR27713

29. 5-methyl-hexanoyl-ACPmalonyl-[acyl-carrier-protein] C-acyltransferase (decarboxylating), EC 2.3.1.41
   5-methyl-hexanoyl-ACP + H+ + Malonyl-[acyl-carrier protein] => 7-methyl-3-oxo-octanoyl-ACP + acyl carrier protein + CO2  (cytoplasm)
   Genes: 491077.3.peg.1897 and 491077.3.peg.1901
   MetaNetX MNXR47562

30. 7-methyl-3-oxo-octanoyl-ACPNADP+ oxidoreductase, EC 1.1.1.100
   7-methyl-3-oxo-octanoyl-ACP + H+ + NADPH <=> 7-methyl-3-hydroxy-octanoyl-ACP + NADP+  (cytoplasm)
   Genes: 491077.3.peg.185 or 491077.3.peg.1900
   MetaNetX MNXR27663

31. 7-methyl-3-hydroxy-octanoyl-ACP hydro-lyase, EC 4.2.1.59
   7-methyl-3-hydroxy-octanoyl-ACP => 7-methyl-trans-oct-2-enoyl-ACP + H2O  (cytoplasm)
   Genes: 491077.3.peg.1895 or 491077.3.peg.1903
   MetaNetX MNXR27664

32. 7-methyl-trans-oct-2-enoyl-ACPNAD+ oxidoreductase (A-specific), EC 1.3.1.9
   7-methyl-trans-oct-2-enoyl-ACP + H+ + NADH => 7-methyl-octanoyl-ACP + NAD+  (cytoplasm)
   Genes: 491077.3.peg.1907
   MetaNetX MNXR27714

33. 7-methyl-octanoyl-ACPmalonyl-[acyl-carrier-protein] C-acyltransferase (decarboxylating), EC 2.3.1.41
   7-methyl-octanoyl-ACP + H+ + Malonyl-[acyl-carrier protein] => 9-methyl-3-oxo-decanoyl-ACP + acyl carrier protein + CO2  (cytoplasm)
   Genes: 491077.3.peg.1897 and 491077.3.peg.1901
   MetaNetX MNXR47563

34. 9-methyl-3-oxo-decanoyl-ACPNADP+ oxidoreductase, EC 1.1.1.100
   9-methyl-3-oxo-decanoyl-ACP + H+ + NADPH <=> 9-methyl-3-hydroxy-decanoyl-ACP + NADP+  (cytoplasm)
   Genes: 491077.3.peg.185 or 491077.3.peg.1900
   MetaNetX MNXR27667

35. 9-methyl-3-hydroxy-decanoyl-ACP hydro-lyase, EC 4.2.1.59
   9-methyl-3-hydroxy-decanoyl-ACP => 9-methyl-trans-dec-2-enoyl-ACP + H2O  (cytoplasm)
   Genes: 491077.3.peg.1895 or 491077.3.peg.1903
   MetaNetX MNXR27668

36. 9-methyl-trans-dec-2-enoyl-ACPNAD+ oxidoreductase (A-specific), EC 1.3.1.9
   9-methyl-trans-dec-2-enoyl-ACP + H+ + NADH => 9-methyl-decanoyl-ACP + NAD+  (cytoplasm)
   Genes: 491077.3.peg.1907
   MetaNetX MNXR27715

37. 9-methyl-decanoyl-ACPmalonyl-[acyl-carrier-protein] C-acyltransferase (decarboxylating), EC 2.3.1.41
   9-methyl-decanoyl-ACP + H+ + Malonyl-[acyl-carrier protein] => 11-methyl-3-oxo-dodecanoyl-ACP + acyl carrier protein + CO2  (cytoplasm)
   Genes: 491077.3.peg.1897 and 491077.3.peg.1901
   MetaNetX MNXR47564

38. 11-methyl-3-oxo-dodecanoyl-ACPNADP+ oxidoreductase, EC 1.1.1.100
   11-methyl-3-oxo-dodecanoyl-ACP + H+ + NADPH <=> 11-methyl-3-hydroxy-dodecanoyl-ACP + NADP+  (cytoplasm)
   Genes: 491077.3.peg.185 or 491077.3.peg.1900
   MetaNetX MNXR27671

39. 11-methyl-3-hydroxy-dodecanoyl-ACP hydro-lyase, EC 4.2.1.59
   11-methyl-3-hydroxy-dodecanoyl-ACP => 11-methyl-trans-dodec-2-enoyl-ACP + H2O  (cytoplasm)
   Genes: 491077.3.peg.1895 or 491077.3.peg.1903
   MetaNetX MNXR27672

40. 11-methyl-trans-dodec-2-enoyl-ACPNAD+ oxidoreductase (A-specific), EC 1.3.1.9
   11-methyl-trans-dodec-2-enoyl-ACP + H+ + NADH => 11-methyl-dodecanoyl-ACP + NAD+  (cytoplasm)
   Genes: 491077.3.peg.1907
   MetaNetX MNXR27716

41. 11-methyl-dodecanoyl-ACPmalonyl-[acyl-carrier-protein] C-acyltransferase (decarboxylating), EC 2.3.1.41
   11-methyl-dodecanoyl-ACP + H+ + Malonyl-[acyl-carrier protein] => 13-methyl-3-oxo-tetra-decanoyl-ACP + acyl carrier protein + CO2  (cytoplasm)
   Genes: 491077.3.peg.1897 and 491077.3.peg.1901
   MetaNetX MNXR47565

42. 13-methyl-3-oxo-tetra-decanoyl-ACPNADP+ oxidoreductase, EC 1.1.1.100
   13-methyl-3-oxo-tetra-decanoyl-ACP + H+ + NADPH <=> 13-methyl-3-hydroxy-tetra-decanoyl-ACP + NADP+  (cytoplasm)
   Genes: 491077.3.peg.185 or 491077.3.peg.1900
   MetaNetX MNXR27675

43. 13-methyl-3-hydroxy-tetra-decanoyl-ACP hydro-lyase, EC 4.2.1.59
   13-methyl-3-hydroxy-tetra-decanoyl-ACP => 13-methyl-trans-tetra-dec-2-enoyl-ACP + H2O  (cytoplasm)
   Genes: 491077.3.peg.1895 or 491077.3.peg.1903
   MetaNetX MNXR27676

44. 13-methyl-trans-tetra-dec-2-enoyl-ACPNAD+ oxidoreductase (A-specific), EC 1.3.1.9
   13-methyl-trans-tetra-dec-2-enoyl-ACP + H+ + NADH => 13-methyl-tetra-decanoyl-ACP + NAD+  (cytoplasm)
   Genes: 491077.3.peg.1907
   MetaNetX MNXR27717

45. 13-methyl-tetra-decanoyl-ACPmalonyl-[acyl-carrier-protein] C-acyltransferase (decarboxylating), EC 2.3.1.41
   13-methyl-tetra-decanoyl-ACP + H+ + Malonyl-[acyl-carrier protein] => 15-methyl-3-oxo-hexa-decanoyl-ACP + acyl carrier protein + CO2  (cytoplasm)
   Genes: 491077.3.peg.1897 and 491077.3.peg.1901
   MetaNetX MNXR47566

46. 15-methyl-3-oxo-hexa-decanoyl-ACPNADP+ oxidoreductase, EC 1.1.1.100
   15-methyl-3-oxo-hexa-decanoyl-ACP + H+ + NADPH <=> 15-methyl-3-hydroxy-hexa-decanoyl-ACP + NADP+  (cytoplasm)
   Genes: 491077.3.peg.185 or 491077.3.peg.1900
   MetaNetX MNXR27679

47. 15-methyl-3-hydroxy-hexa-decanoyl-ACP hydro-lyase, EC 4.2.1.59
   15-methyl-3-hydroxy-hexa-decanoyl-ACP => 15-methyl-trans-hexa-dec-2-enoyl-ACP + H2O  (cytoplasm)
   Genes: 491077.3.peg.1895 or 491077.3.peg.1903
   MetaNetX MNXR27680

48. 15-methyl-trans-hexa-dec-2-enoyl-ACPNAD+ oxidoreductase (A-specific), EC 1.3.1.9
   15-methyl-trans-hexa-dec-2-enoyl-ACP + H+ + NADH => 15-methyl-hexa-decanoyl-ACP + NAD+  (cytoplasm)
   Genes: 491077.3.peg.1907
   MetaNetX MNXR27718

49. 4-methyl-3-oxo-hexanoyl-ACPmalonyl-[acyl-carrier-protein] C-acyltransferase (decarboxylating), EC 2.3.1.41
   2-methylbutanoyl-ACP,2-methylbutyryl-ACP + H+ + Malonyl-[acyl-carrier protein] => 4-methyl-3-oxo-hexanoyl-ACP + acyl carrier protein + CO2  (cytoplasm)
   Genes: 491077.3.peg.1897 and 491077.3.peg.1901
   MetaNetX MNXR47554

50. 4-methyl-3-oxo-hexanoyl-ACPNADP+ oxidoreductase, EC 1.1.1.100
   4-methyl-3-oxo-hexanoyl-ACP + H+ + NADPH <=> 4-methyl-3-hydroxy-hexanoyl-ACP + NADP+  (cytoplasm)
   Genes: 491077.3.peg.185 or 491077.3.peg.1900
   MetaNetX MNXR27634

51. 4-methyl-3-hydroxy-hexanoyl-ACP hydro-lyase, EC 4.2.1.59
   4-methyl-3-hydroxy-hexanoyl-ACP => 4-methyl-trans-hex-2-enoyl-ACP + H2O  (cytoplasm)
   Genes: 491077.3.peg.1895 or 491077.3.peg.1903
   MetaNetX MNXR27635

52. 4-methyl-trans-hex-2-enoyl-ACPNAD+ oxidoreductase (A-specific), EC 1.3.1.9
   4-methyl-trans-hex-2-enoyl-ACP + H+ + NADH => 4-methyl-hexanoyl-ACP + NAD+  (cytoplasm)
   Genes: 491077.3.peg.1907
   MetaNetX MNXR27707

53. 4-methyl-hexanoyl-ACPmalonyl-[acyl-carrier-protein] C-acyltransferase (decarboxylating), EC 2.3.1.41
   4-methyl-hexanoyl-ACP + H+ + Malonyl-[acyl-carrier protein] => 6-methyl-3-oxo-octanoyl-ACP + acyl carrier protein + CO2  (cytoplasm)
   Genes: 491077.3.peg.1897 and 491077.3.peg.1901
   MetaNetX MNXR47555

54. 6-methyl-3-oxo-octanoyl-ACPNADP+ oxidoreductase, EC 1.1.1.100
   6-methyl-3-oxo-octanoyl-ACP + H+ + NADPH <=> 6-methyl-3-hydroxy-octanoyl-ACP + NADP+  (cytoplasm)
   Genes: 491077.3.peg.185 or 491077.3.peg.1900
   MetaNetX MNXR27638

55. 6-methyl-3-hydroxy-octanoyl-ACP hydro-lyase, EC 4.2.1.59
   6-methyl-3-hydroxy-octanoyl-ACP => 6-methyl-trans-oct-2-enoyl-ACP + H2O  (cytoplasm)
   Genes: 491077.3.peg.1895 or 491077.3.peg.1903
   MetaNetX MNXR27639

56. 6-methyl-trans-oct-2-enoyl-ACPNAD+ oxidoreductase (A-specific), EC 1.3.1.9
   6-methyl-trans-oct-2-enoyl-ACP + H+ + NADH => 6-methyl-octanoyl-ACP + NAD+  (cytoplasm)
   Genes: 491077.3.peg.1907
   MetaNetX MNXR27708

57. 6-methyl-octanoyl-ACPmalonyl-[acyl-carrier-protein] C-acyltransferase (decarboxylating), EC 2.3.1.41
   6-methyl-octanoyl-ACP + H+ + Malonyl-[acyl-carrier protein] => 8-methyl-3-oxo-decanoyl-ACP + acyl carrier protein + CO2  (cytoplasm)
   Genes: 491077.3.peg.1897 and 491077.3.peg.1901
   MetaNetX MNXR47556

58. 8-methyl-3-oxo-decanoyl-ACPNADP+ oxidoreductase, EC 1.1.1.100
   8-methyl-3-oxo-decanoyl-ACP + H+ + NADPH <=> 8-methyl-3-hydroxy-decanoyl-ACP + NADP+  (cytoplasm)
   Genes: 491077.3.peg.185 or 491077.3.peg.1900
   MetaNetX MNXR27642

59. 8-methyl-3-hydroxy-decanoyl-ACP hydro-lyase, EC 4.2.1.59
   8-methyl-3-hydroxy-decanoyl-ACP => 8-methyl-trans-dec-2-enoyl-ACP + H2O  (cytoplasm)
   Genes: 491077.3.peg.1895 or 491077.3.peg.1903
   MetaNetX MNXR27643

60. 8-methyl-trans-dec-2-enoyl-ACPNAD+ oxidoreductase (A-specific), EC 1.3.1.9
   8-methyl-trans-dec-2-enoyl-ACP + H+ + NADH => 8-methyl-decanoyl-ACP + NAD+  (cytoplasm)
   Genes: 491077.3.peg.1907
   MetaNetX MNXR27709

61. 8-methyl-decanoyl-ACPmalonyl-[acyl-carrier-protein] C-acyltransferase (decarboxylating), EC 2.3.1.41
   8-methyl-decanoyl-ACP + H+ + Malonyl-[acyl-carrier protein] => 10-methyl-3-oxo-dodecanoyl-ACP + acyl carrier protein + CO2  (cytoplasm)
   Genes: 491077.3.peg.1897 and 491077.3.peg.1901
   MetaNetX MNXR47557

62. 10-methyl-3-oxo-dodecanoyl-ACPNADP+ oxidoreductase, EC 1.1.1.100
   10-methyl-3-oxo-dodecanoyl-ACP + H+ + NADPH <=> 10-methyl-3-hydroxy-dodecanoyl-ACP + NADP+  (cytoplasm)
   Genes: 491077.3.peg.185 or 491077.3.peg.1900
   MetaNetX MNXR27646

63. 10-methyl-3-hydroxy-dodecanoyl-ACP hydro-lyase, EC 4.2.1.59
   10-methyl-3-hydroxy-dodecanoyl-ACP => 10-methyl-trans-dodec-2-enoyl-ACP + H2O  (cytoplasm)
   Genes: 491077.3.peg.1895 or 491077.3.peg.1903
   MetaNetX MNXR27647

64. 10-methyl-trans-dodec-2-enoyl-ACPNAD+ oxidoreductase (A-specific), EC 1.3.1.9
   10-methyl-trans-dodec-2-enoyl-ACP + H+ + NADH => 10-methyl-dodecanoyl-ACP + NAD+  (cytoplasm)
   Genes: 491077.3.peg.1907
   MetaNetX MNXR27710

65. 10-methyl-dodecanoyl-ACPmalonyl-[acyl-carrier-protein] C-acyltransferase (decarboxylating), EC 2.3.1.41
   10-methyl-dodecanoyl-ACP + H+ + Malonyl-[acyl-carrier protein] => 12-methyl-3-oxo-tetra-decanoyl-ACP + acyl carrier protein + CO2  (cytoplasm)
   Genes: 491077.3.peg.1897 and 491077.3.peg.1901
   MetaNetX MNXR47558

66. 12-methyl-3-oxo-tetra-decanoyl-ACPNADP+ oxidoreductase, EC 1.1.1.100
   12-methyl-3-oxo-tetra-decanoyl-ACP + H+ + NADPH <=> 12-methyl-3-hydroxy-tetra-decanoyl-ACP + NADP+  (cytoplasm)
   Genes: 491077.3.peg.185 or 491077.3.peg.1900
   MetaNetX MNXR27650

67. 12-methyl-3-hydroxy-tetra-decanoyl-ACP hydro-lyase, EC 4.2.1.59
   12-methyl-3-hydroxy-tetra-decanoyl-ACP => 12-methyl-trans-tetra-dec-2-enoyl-ACP + H2O  (cytoplasm)
   Genes: 491077.3.peg.1895 or 491077.3.peg.1903
   MetaNetX MNXR27651

68. 12-methyl-trans-tetra-dec-2-enoyl-ACPNAD+ oxidoreductase (A-specific), EC 1.3.1.9
   12-methyl-trans-tetra-dec-2-enoyl-ACP + H+ + NADH => 12-methyl-tetra-decanoyl-ACP + NAD+  (cytoplasm)
   Genes: 491077.3.peg.1907
   MetaNetX MNXR27711

69. 12-methyl-tetra-decanoyl-ACPmalonyl-[acyl-carrier-protein] C-acyltransferase (decarboxylating), EC 2.3.1.41
   12-methyl-tetra-decanoyl-ACP + H+ + Malonyl-[acyl-carrier protein] => 14-methyl-3-oxo-hexa-decanoyl-ACP + acyl carrier protein + CO2  (cytoplasm)
   Genes: 491077.3.peg.1897 and 491077.3.peg.1901
   MetaNetX MNXR47559

70. 14-methyl-3-oxo-hexa-decanoyl-ACPNADP+ oxidoreductase, EC 1.1.1.100
   14-methyl-3-oxo-hexa-decanoyl-ACP + H+ + NADPH <=> 14-methyl-3-hydroxy-hexa-decanoyl-ACP + NADP+  (cytoplasm)
   Genes: 491077.3.peg.185 or 491077.3.peg.1900
   MetaNetX MNXR27654

71. 14-methyl-3-hydroxy-hexa-decanoyl-ACP hydro-lyase, EC 4.2.1.59
   14-methyl-3-hydroxy-hexa-decanoyl-ACP => 14-methyl-trans-hexa-dec-2-enoyl-ACP + H2O  (cytoplasm)
   Genes: 491077.3.peg.1895 or 491077.3.peg.1903
   MetaNetX MNXR27655

72. 14-methyl-trans-hexa-dec-2-enoyl-ACPNAD+ oxidoreductase (A-specific), EC 1.3.1.9
   14-methyl-trans-hexa-dec-2-enoyl-ACP + H+ + NADH => 14-methyl-hexa-decanoyl-ACP + NAD+  (cytoplasm)
   Genes: 491077.3.peg.1907
   MetaNetX MNXR27712

73. 3-hydroxyacyl-CoA dehydrogenase (acetoacetyl-CoA), EC 1.1.1.35
   Acetoacetyl-CoA + H+ + NADH <=> (S)-3-hydroxybutanoyl-CoA(4-) + NAD+  (cytoplasm)
   Genes: 491077.3.peg.365
   MetaNetX MNXR2899

74. 3-hydroxyacyl-CoA dehydrogenase (3-oxohexanoyl-CoA), EC 1.1.1.35
   3-Oxohexanoyl-CoA + H+ + NADH <=> (S)-3-Hydroxyhexanoyl-CoA + NAD+  (cytoplasm)
   Genes: 491077.3.peg.365
   MetaNetX MNXR2901

75. 3-hydroxyacyl-CoA dehydrogenase (3-oxooctanoyl-CoA), EC 1.1.1.35
   3-Oxooctanoyl-CoA + H+ + NADH <=> (S)-3-Hydroxyoctanoyl-CoA + NAD+  (cytoplasm)
   Genes: 491077.3.peg.365
   MetaNetX MNXR2902

76. 3-hydroxyacyl-CoA dehydrogenase (3-oxodecanoyl-CoA), EC 1.1.1.35
   3-Oxodecanoyl-CoA + H+ + NADH <=> (S)-3-Hydroxydecanoyl-CoA + NAD+  (cytoplasm)
   Genes: 491077.3.peg.365
   MetaNetX MNXR2903

77. 3-hydroxyacyl-CoA dehydrogenase (3-oxododecanoyl-CoA), EC 1.1.1.35
   3-Oxododecanoyl-CoA + H+ + NADH <=> (S)-3-Hydroxydodecanoyl-CoA + NAD+  (cytoplasm)
   Genes: 491077.3.peg.365
   MetaNetX MNXR2904

78. 3-hydroxyacyl-CoA dehydrogenase (3-oxotetradecanoyl-CoA), EC 1.1.1.35
   3-Oxotetradecanoyl-CoA + H+ + NADH <=> (S)-3-Hydroxytetradecanoyl-CoA + NAD+  (cytoplasm)
   Genes: 491077.3.peg.365
   MetaNetX MNXR2905

79. 3-hydroxyacyl-CoA dehydrogenase (3-oxohexadecanoyl-CoA), EC 1.1.1.35
   3-oxopalmitoyl-CoA(4-) + H+ + NADH <=> (S)-3-Hydroxyhexadecanoyl-CoA + NAD+  (cytoplasm)
   Genes: 491077.3.peg.365
   MetaNetX MNXR2906

80. 3-hydroxyacyl-CoA dehydrogenase (2-Methylacetoacetyl-CoA), EC 1.1.1.35
   (2S,3S)-3-hydroxy-2-methylbutanoyl-CoA(4-) + NAD+ <=> 2-methylacetoacetyl-CoA(4-) + H+ + NADH  (cytoplasm)
   Genes: 491077.3.peg.365
   MetaNetX MNXR2909

81. 3-hydroxyadipyl-CoA dehydrogenase (NADH), EC 1.1.1.35
   (3S)-3-Hydroxyadipyl-CoA + NAD+ => H+ + NADH + 3-Oxoadipyl-CoA  (cytoplasm)
   Genes: 491077.3.peg.365
   MetaNetX MNXR60328

82. beta-ketoacyl-ACP synthase, EC 2.3.1.41
   Acetyl-ACP + H+ + Malonyl-[acyl-carrier protein] => acyl carrier protein + Acetoacetyl-ACP + CO2  (cytoplasm)
   Genes: 491077.3.peg.1897 and 491077.3.peg.1901
   MetaNetX MNXR83172

83. 3-oxoacyl-[acyl-carrier-protein] reductase (n-C4:0), EC 1.1.1.100
   Acetoacetyl-ACP + H+ + NADPH <=> (3R)-3-Hydroxyacyl-[acyl-carrier protein] + NADP+  (cytoplasm)
   Genes: 491077.3.peg.185 or 491077.3.peg.1900
   MetaNetX MNXR74285

84. 3-hydroxyacyl-[acyl-carrier-protein] dehydratase (n-C4:0), EC 4.2.1.59
   (3R)-3-Hydroxyacyl-[acyl-carrier protein] => But-2-enoyl-[acyl-carrier protein] + H2O  (cytoplasm)
   Genes: 491077.3.peg.1895 or 491077.3.peg.1903
   MetaNetX MNXR71008

85. enoyl-[acyl-carrier-protein] reductase (NADH) (n-C4:0), EC 1.3.1.9
   But-2-enoyl-[acyl-carrier protein] + H+ + NADH => Butyryl-ACP (n-C4:0ACP) + NAD+  (cytoplasm)
   Genes: 491077.3.peg.1907

86. 3-oxoacyl-[acyl-carrier-protein] synthase (n-C6:0), EC 2.3.1.41
   Butyryl-ACP (n-C4:0ACP) + H+ + Malonyl-[acyl-carrier protein] => 3-Oxohexanoyl-[acyl-carrier protein] + acyl carrier protein + CO2  (cytoplasm)
   Genes: 491077.3.peg.1897 and 491077.3.peg.1901
   MetaNetX MNXR81385

87. 3-oxoacyl-[acyl-carrier-protein] reductase (n-C6:0), EC 1.1.1.100
   3-Oxohexanoyl-[acyl-carrier protein] + H+ + NADPH <=> (R)-3-Hydroxyhexanoyl-[acyl-carrier protein] + NADP+  (cytoplasm)
   Genes: 491077.3.peg.185 or 491077.3.peg.1900
   MetaNetX MNXR68190

88. 3-hydroxyacyl-[acyl-carrier-protein] dehydratase (n-C6:0), EC 4.2.1.59
   (R)-3-Hydroxyhexanoyl-[acyl-carrier protein] => H2O + trans-Hex-2-enoyl-[acyl-carrier protein]  (cytoplasm)
   Genes: 491077.3.peg.1895 or 491077.3.peg.1903
   MetaNetX MNXR68177

89. enoyl-[acyl-carrier-protein] reductase (NADH) (n-C6:0), EC 1.3.1.9
   H+ + NADH + trans-Hex-2-enoyl-[acyl-carrier protein] => Hexanoyl-ACP (n-C6:0ACP) + NAD+  (cytoplasm)
   Genes: 491077.3.peg.1907
   MetaNetX MNXR68780

90. 3-oxoacyl-[acyl-carrier-protein] synthase (n-C8:0), EC 2.3.1.41
   H+ + Hexanoyl-ACP (n-C6:0ACP) + Malonyl-[acyl-carrier protein] => 3-Oxooctanoyl-[acyl-carrier protein] + acyl carrier protein + CO2  (cytoplasm)
   Genes: 491077.3.peg.1897 and 491077.3.peg.1901
   MetaNetX MNXR81386

91. 3-oxoacyl-[acyl-carrier-protein] reductase (n-C8:0), EC 1.1.1.100
   3-Oxooctanoyl-[acyl-carrier protein] + H+ + NADPH <=> (R)-3-Hydroxyoctanoyl-[acyl-carrier protein] + NADP+  (cytoplasm)
   Genes: 491077.3.peg.185 or 491077.3.peg.1900
   MetaNetX MNXR68191

92. 3-hydroxyacyl-[acyl-carrier-protein] dehydratase (n-C8:0), EC 4.2.1.59
   (R)-3-Hydroxyoctanoyl-[acyl-carrier protein] => H2O + trans-Oct-2-enoyl-[acyl-carrier protein]  (cytoplasm)
   Genes: 491077.3.peg.1895 or 491077.3.peg.1903
   MetaNetX MNXR68178

93. enoyl-[acyl-carrier-protein] reductase (NADH) (n-C8:0), EC 1.3.1.9
   H+ + NADH + trans-Oct-2-enoyl-[acyl-carrier protein] => NAD+ + Octanoyl-ACP (n-C8:0ACP)  (cytoplasm)
   Genes: 491077.3.peg.1907
   MetaNetX MNXR68782

94. 3-oxoacyl-[acyl-carrier-protein] synthase (n-C10:0), EC 2.3.1.41
   H+ + Malonyl-[acyl-carrier protein] + Octanoyl-ACP (n-C8:0ACP) => 3-Oxodecanoyl-[acyl-carrier protein] + acyl carrier protein + CO2  (cytoplasm)
   Genes: 491077.3.peg.1897 and 491077.3.peg.1901
   MetaNetX MNXR81380

95. 3-oxoacyl-[acyl-carrier-protein] reductase (n-C10:0), EC 1.1.1.100
   3-Oxodecanoyl-[acyl-carrier protein] + H+ + NADPH <=> (R)-3-Hydroxydecanoyl-[acyl-carrier protein] + NADP+  (cytoplasm)
   Genes: 491077.3.peg.185 or 491077.3.peg.1900
   MetaNetX MNXR68183

96. 3-hydroxyacyl-[acyl-carrier-protein] dehydratase (n-C10:0), EC 4.2.1.59
   (R)-3-Hydroxydecanoyl-[acyl-carrier protein] => H2O + trans-Dec-2-enoyl-[acyl-carrier protein]  (cytoplasm)
   Genes: 491077.3.peg.1895 or 491077.3.peg.1903
   MetaNetX MNXR68167

97. enoyl-[acyl-carrier-protein] reductase (NADH) (n-C10:0), EC 1.3.1.9
   H+ + NADH + trans-Dec-2-enoyl-[acyl-carrier protein] => Decanoyl-ACP (n-C10:0ACP) + NAD+  (cytoplasm)
   Genes: 491077.3.peg.1907
   MetaNetX MNXR68768

98. 3-oxoacyl-[acyl-carrier-protein] synthase (n-C12:0), EC 2.3.1.41
   Decanoyl-ACP (n-C10:0ACP) + H+ + Malonyl-[acyl-carrier protein] => 3-Oxododecanoyl-[acyl-carrier protein] + acyl carrier protein + CO2  (cytoplasm)
   Genes: 491077.3.peg.1897 and 491077.3.peg.1901
   MetaNetX MNXR81381

99. 3-oxoacyl-[acyl-carrier-protein] reductase (n-C12:0), EC 1.1.1.100
   3-Oxododecanoyl-[acyl-carrier protein] + H+ + NADPH <=> (R)-3-Hydroxydodecanoyl-[acyl-carrier protein] + NADP+  (cytoplasm)
   Genes: 491077.3.peg.185 or 491077.3.peg.1900
   MetaNetX MNXR68184

100. 3-hydroxyacyl-[acyl-carrier-protein] dehydratase (n-C12:0), EC 4.2.1.59
   (R)-3-Hydroxydodecanoyl-[acyl-carrier protein] => H2O + trans-Dodec-2-enoyl-[acyl-carrier protein]  (cytoplasm)
   Genes: 491077.3.peg.1895 or 491077.3.peg.1903
   MetaNetX MNXR68168

101. enoyl-[acyl-carrier-protein] reductase (NADH) (n-C12:0), EC 1.3.1.9
   H+ + NADH + trans-Dodec-2-enoyl-[acyl-carrier protein] => Dodecanoyl-ACP (n-C12:0ACP) + NAD+  (cytoplasm)
   Genes: 491077.3.peg.1907
   MetaNetX MNXR68770

102. 3-oxoacyl-[acyl-carrier-protein] synthase (n-C14:0), EC 2.3.1.41
   Dodecanoyl-ACP (n-C12:0ACP) + H+ + Malonyl-[acyl-carrier protein] => 3-Oxotetradecanoyl-[acyl-carrier protein] + acyl carrier protein + CO2  (cytoplasm)
   Genes: 491077.3.peg.1897 and 491077.3.peg.1901
   MetaNetX MNXR81382

103. 3-oxoacyl-[acyl-carrier-protein] reductase (n-C14:0), EC 1.1.1.100
   3-Oxotetradecanoyl-[acyl-carrier protein] + H+ + NADPH <=> (R)-3-Hydroxytetradecanoyl-[acyl-carrier protein] + NADP+  (cytoplasm)
   Genes: 491077.3.peg.185 or 491077.3.peg.1900
   MetaNetX MNXR68185

104. 3-hydroxyacyl-[acyl-carrier-protein] dehydratase (n-C14:0), EC 4.2.1.59
   (R)-3-Hydroxytetradecanoyl-[acyl-carrier protein] => H2O + trans-Tetradec-2-enoyl-[acyl-carrier protein]  (cytoplasm)
   Genes: 491077.3.peg.1895 or 491077.3.peg.1903
   MetaNetX MNXR68170

105. enoyl-[acyl-carrier-protein] reductase (NADH) (n-C14:0), EC 1.3.1.9
   H+ + NADH + trans-Tetradec-2-enoyl-[acyl-carrier protein] => Myristoyl-ACP (n-C14:0ACP) + NAD+  (cytoplasm)
   Genes: 491077.3.peg.1907
   MetaNetX MNXR68773

106. 3-oxoacyl-[acyl-carrier-protein] synthase (n-C16:0), EC 2.3.1.41
   H+ + Malonyl-[acyl-carrier protein] + Myristoyl-ACP (n-C14:0ACP) => 3-Oxohexadecanoyl-[acyl-carrier protein] + acyl carrier protein + CO2  (cytoplasm)
   Genes: 491077.3.peg.1897 and 491077.3.peg.1901
   MetaNetX MNXR81383

107. 3-oxoacyl-[acyl-carrier-protein] reductase (n-C16:0), EC 1.1.1.100
   3-Oxohexadecanoyl-[acyl-carrier protein] + H+ + NADPH <=> R-3-hydroxypalmitoyl-[acyl-carrier protein] + NADP+  (cytoplasm)
   Genes: 491077.3.peg.185 or 491077.3.peg.1900
   MetaNetX MNXR68186

108. 3-hydroxyacyl-[acyl-carrier-protein] dehydratase (n-C16:0), EC 4.2.1.59
   R-3-hydroxypalmitoyl-[acyl-carrier protein] => H2O + trans-Hexadec-2-enoyl-[acyl-carrier protein]  (cytoplasm)
   Genes: 491077.3.peg.1895 or 491077.3.peg.1903
   MetaNetX MNXR68172

109. enoyl-[acyl-carrier-protein] reductase (NADH) (n-C16:0), EC 1.3.1.9
   H+ + NADH + trans-Hexadec-2-enoyl-[acyl-carrier protein] => NAD+ + Palmitoyl-ACP (n-C16:0ACP)  (cytoplasm)
   Genes: 491077.3.peg.1907
   MetaNetX MNXR74372

110. 3-oxoacyl-[acyl-carrier-protein] synthase (n-C18:0), EC 2.3.1.41
   H+ + Malonyl-[acyl-carrier protein] + Palmitoyl-ACP (n-C16:0ACP) => 3-Oxooctadecanoyl-[acyl-carrier protein] + acyl carrier protein + CO2  (cytoplasm)
   Genes: 491077.3.peg.1897 and 491077.3.peg.1901
   MetaNetX MNXR79893

111. 3-oxoacyl-[acyl-carrier-protein] reductase (n-C18:0), EC 1.1.1.100
   3-Oxooctadecanoyl-[acyl-carrier protein] + H+ + NADPH <=> (R)-3-Hydroxyoctadecanoyl-[acyl-carrier protein] + NADP+  (cytoplasm)
   Genes: 491077.3.peg.185 or 491077.3.peg.1900
   MetaNetX MNXR27735

112. 3-hydroxyacyl-[acyl-carrier-protein] dehydratase (n-C18:0), EC 4.2.1.59
   (R)-3-Hydroxyoctadecanoyl-[acyl-carrier protein] => H2O + trans-octadec-2-enoyl-[acyl-carrier protein]  (cytoplasm)
   Genes: 491077.3.peg.1895 or 491077.3.peg.1903
   MetaNetX MNXR27736

113. enoyl-[acyl-carrier-protein] reductase (NADH) (n-C18:0), EC 1.3.1.9
   H+ + NADH + trans-octadec-2-enoyl-[acyl-carrier protein] => NAD+ + Octadecanoyl-ACP (n-C18:0ACP)  (cytoplasm)
   Genes: 491077.3.peg.1907
   MetaNetX MNXR27738

Genes: 491077.3.peg.1895, 491077.3.peg.1903, 491077.3.peg.185, 491077.3.peg.1900, 491077.3.peg.1897, 491077.3.peg.1901, 491077.3.peg.1907, 491077.3.peg.365